# Peroxisome - Dickeya fangzhongdai ND14b
KEGG pathway ced04146
Organism: Dickeya fangzhongdai ND14b (Prokaryotes > Bacteria > Enterobacteria > Dickeya)
Genes are placed on KEGG's reference pathway by orthology. The organism may not use every step.
Class: Cellular Processes > Transport and catabolism

## Genes
LH89_00960: long-chain fatty acid--CoA ligase [K01897; EC 6.2.1.3]
LH89_15995: long-chain fatty acid--CoA ligase [K01897; EC 6.2.1.3]
nudC (LH89_10985): NADH pyrophosphatase [K03426; EC 3.6.1.22]
LH89_00720: isocitrate dehydrogenase [K00031; EC 1.1.1.42]
LH89_17785: catalase [K03781; EC 1.11.1.6]
LH89_01240: superoxide dismutase [K04565; EC 1.15.1.1]
LH89_11900: superoxide dismutase [K04564; EC 1.15.1.1]
